Pentose and glucuronate interconversions in Gea obscuriglobus UQM 2246
Subsystem of AGORA2 Gea obscuriglobus UQM 2246, a genome-scale metabolic model of Gea obscuriglobus UQM 2246, version 2.01. It holds 4 reactions and 5 genes.
Reactions are grouped by the subsystem they have in other AGORA2 strains.

1. arabinose-5-phosphate isomerase, EC 5.3.1.13
   D-ribulose 5-phosphate(2-) <=> D-Arabinose 5-phosphate  (cytoplasm)
   Genes: GEMOB_RS16600

2. 2-dehydro-3-deoxygluconokinase, EC 2.7.1.178, 2.7.1.45
   2-Dehydro-3-deoxy-D-gluconate + ATP => 2-Dehydro-3-deoxy-D-gluconate 6-phosphate + ADP + H+  (cytoplasm)
   Genes: GEMOB_RS12605 or GEMOB_RS34995

3. Mannonate oxidoreductase, EC 1.1.1.57
   D-Mannonate + NAD+ <=> D-Fructuronate + H+ + NADH  (cytoplasm)
   Genes: GEMOB_RS11515

4. xylose isomerase, EC 5.3.1.5
   aldehydo-D-xylose <=> D-xylulose  (cytoplasm)
   Genes: GEMOB_RS15260

Genes: GEMOB_RS16600, GEMOB_RS12605, GEMOB_RS34995, GEMOB_RS11515, GEMOB_RS15260